Pyrimidine catabolism in an organism or community that the file does not name
Subsystem of lane122s000531_bin.1.o (franciscozorrilla/soil_auxo), a genome-scale metabolic model of an organism or community that the file does not name. It holds 5 reactions and 1 gene.
The model file names no subsystems; reactions are grouped by the subsystem or pathway that their identifiers have in BiGG, VMH, KEGG or MetaCyc, so a group may be only a fragment of its pathway.

reaction | equation | compartment | EC | gene rule | PMID
DHPM1: Dihydropyrimidinase (5,6-dihydrouracil) | 5,6-dihydrouracil + H2O → N-Carbamoyl-beta-alanine + H+ | cytosol | 3.5.2.2 | k141_26_flag_0_multi_179_9835_len_128054_100 | -
UPPN: B-ureidopropionase | N-Carbamoyl-beta-alanine + H2O + 2 H+ → Beta-Alanine + CO2 + Ammonium | cytosol | 3.5.1.6 | - | -
DHPM2: Dihydropyrimidinase (dihydrothymine) | 5,6-Dihydrothymine + H2O → 3-Ureidoisobutyrate + H+ | cytosol | 3.5.2.2 | k141_26_flag_0_multi_179_9835_len_128054_100 | -
BUP2: Beta-ureidopropionase (D-3-amino-isobutanoate forming) | 3-Ureidoisobutyrate + H2O + 2 H+ → D-3-Amino-isobutanoate + CO2 + Ammonium | cytosol | - | - | -
DURAD2: Dihydrothymin dehydrogenase (NADP) | 5,6-Dihydrothymine + NADP+ ⇌ H+ + NADPH + Thymine | cytosol | 1.3.1.2 | - | -